One subsystem of MAG9 (Sahak212/metabolic_models), a genome-scale metabolic model of an organism or community that the file does not name: 10 reactions and 6 genes.

1. 5-Formyltetrahydrofolate cyclo-ligase (ADP-forming), EC 6.3.3.2
   ATP + 5-Formyltetrahydrofolate => Phosphate + ADP + 5-10-Methenyltetrahydrofolate  (cytosol)
   Genes: contig_156_pilon_pilon_14796_15677
   KEGG R02301; MetaNetX MNXR99668

2. 5,10-methylenetetrahydrofolate:NADP+ oxidoreductase, EC 1.5.1.5
   NADP + 5-10-Methylenetetrahydrofolate <=> NADPH + 5-10-Methenyltetrahydrofolate  (cytosol)
   Genes: contig_201_pilon_pilon_959432_958584 or contig_201_pilon_pilon_960403_959561
   KEGG R01220; MetaNetX MNXR101749

3. 5,10-Methenyltetrahydrofolate 5-hydrolase(decyclizing), EC 3.5.4.9
   H2O + 5-10-Methenyltetrahydrofolate <=> H+ + 10-Formyltetrahydrofolate  (cytosol)
   Genes: contig_201_pilon_pilon_959432_958584 or contig_201_pilon_pilon_960403_959561
   KEGG R01655; MetaNetX MNXR101748

4. Formate:tetrahydrofolate ligase (ADP-forming), EC 6.3.4.3
   ATP + Formate + Tetrahydrofolate <=> Phosphate + ADP + 10-Formyltetrahydrofolate  (cytosol)
   Genes: contig_64_pilon_pilon_264026_262275
   KEGG R00943; MetaNetX MNXR99672

5. 5-methyltetrahydropteroyltri-L-glutamate:L-selenohomocysteine Se-methyltransferase, EC 2.1.1.14
   5-Methyltetrahydropteroyltri-L-glutamate + Selenohomocysteine <=> Tetrahydropteroyltri-L-glutamate + Selenomethionine  (cytosol)

6. 5,10-Methylenetetrahydrofolate:glycine hydroxymethyltransferase, EC 2.1.2.1
   H2O + Glycine + 5-10-Methylenetetrahydrofolate <=> L-Serine + Tetrahydrofolate  (cytosol)
   Genes: contig_64_pilon_pilon_304533_303289
   KEGG R00945; MetaNetX MNXR100142

7. 5,10-methylenetetrahydromethanopterin:glycine hydroxymethyltransferase, EC 2.1.2.1
   L-Serine + H4MPT => H2O + Glycine + 5,10-Methylenetetrahydromethanopterin  (cytosol)
   Genes: contig_64_pilon_pilon_304533_303289 Closed in the default model.

8. 5-methyltetrahydrofolate:NADP+ oxidoreductase, EC 1.5.1.20, 1.1.1.171
   H+ + NADPH + 5-10-Methylenetetrahydrofolate => NADP + 5-Methyltetrahydrofolate  (cytosol)
   KEGG R01224; MetaNetX MNXR101752

9. 5-methyltetrahydrofolate:NAD+ oxidoreductase, EC 1.5.1.20, 1.1.1.171
   NAD + 5-Methyltetrahydrofolate <=> H+ + NADH + 5-10-Methylenetetrahydrofolate  (cytosol)
   KEGG R07168; MetaNetX MNXR101751

10. 5-methyltetrahydrofolate:ferredoxin oxidoreductase, EC 1.5.7.1
   2 H+ + 5-10-Methylenetetrahydrofolate + 2 Reducedferredoxin <=> 5-Methyltetrahydrofolate + 2 Oxidizedferredoxin  (cytosol)
   Genes: contig_201_pilon_pilon_845978_845070

Genes: contig_64_pilon_pilon_264026_262275, contig_64_pilon_pilon_304533_303289, contig_201_pilon_pilon_959432_958584, contig_201_pilon_pilon_960403_959561, contig_156_pilon_pilon_14796_15677, contig_201_pilon_pilon_845978_845070

Subsystem: folate transformations I